One subsystem of AGORA2 Acinetobacter baumannii W7282, a genome-scale metabolic model of Acinetobacter baumannii W7282, version 2.01: 4 reactions and 8 genes.

reaction | equation | compartment | EC | gene rule | PMID
Malonate decarboxylase | Malonate + H+ => Acetate + CO2 | cytosol | 4.1.1.89 | W7282_RS0115640 and W7282_RS0115630 and unknown genes and W7282_RS0115625 and unknown gene and W7282_RS0115620 | -
NADPH protein-disulfide oxidoreductase | NADP+ + Protein dithiol <=> H+ + NADPH + Protein disulfide | cytosol | - | W7282_RS0101600 | -
Tricarballylate oxidase | Ubiquinone-8 + Tricarballylate => cis-Aconitate + Ubiquinol-8 | cytosol | - | W7282_RS0102415 and W7282_RS0102410 | -
Peptide-methionine thioredoxin-disulfide S-oxidoreductase | H2O + Peptide-L-methionine + Oxidized thioredoxin <=> Peptide-L-methionine (R)-S-oxide + Reduced thioredoxin | cytosol | - | W7282_RS0116845 | -

Genes: W7282_RS0115640, W7282_RS0115630, W7282_RS0115625, W7282_RS0115620, W7282_RS0101600, W7282_RS0102415, W7282_RS0102410, W7282_RS0116845

Subsystem: Others